One subsystem of ModelinRefCondition_2dhp (SystemsBioinformatics/cbmpy), a genome-scale metabolic model of an organism or community that the file does not name: 10 reactions.
The model file names no subsystems; reactions are grouped by the subsystem or pathway that their identifiers have in BiGG, VMH, KEGG or MetaCyc, so a group may be only a fragment of its pathway.

- NAD+ + H2O + Imidazole-4-acetaldehyde → 2 H+ + NADH + Imidazole-4-acetate in the cytosol. Imidazole acetaldeyde dehydrogenase (EC 1.2.1.3), no gene assigned.
- ATP + alpha-D-Ribose 5-phosphate ⇌ H+ + AMP + 5-Phospho-alpha-D-ribose 1-diphosphate in the cytosol. phosphoribosylpyrophosphate synthetase (EC 2.7.6.1), no gene assigned.
- ATP + 5-Phospho-alpha-D-ribose 1-diphosphate → Diphosphate + 1-(5-Phosphoribosyl)-ATP in the cytosol. ATP phosphoribosyltransferase (EC 2.4.2.17), no gene assigned.
- H2O + 1-(5-Phosphoribosyl)-ATP → H+ + Diphosphate + 1-(5-Phosphoribosyl)-AMP in the cytosol. phosphoribosyl-ATP pyrophosphatase (EC 3.6.1.31), no gene assigned.
- H2O + 1-(5-Phosphoribosyl)-AMP → 1-(5-Phosphoribosyl)-5-[(5-phosphoribosylamino)methylideneamino]imidazole-4-carboxamide in the cytosol. phosphoribosyl-AMP cyclohydrolase (EC 3.5.4.19), no gene assigned.
- L-Glutamine + 5-[(5-phospho-1-deoxyribulos-1-ylamino)methylideneamino]-1-(5-phosphoribosyl)imidazole-4-carboxamide → H+ + L-Glutamate + 5-Amino-1-(5-Phospho-D-ribosyl)imidazole-4-carboxamide + D-erythro-1-(Imidazol-4-yl)glycerol 3-phosphate in the cytosol. Imidazole-glycerol-3-phosphate synthase (EC 2.4.2.-, 4.1.3.-, 4.3.2.), no gene assigned.
- D-erythro-1-(Imidazol-4-yl)glycerol 3-phosphate → H2O + 3-(Imidazol-4-yl)-2-oxopropyl phosphate in the cytosol. imidazoleglycerol-phosphate dehydratase (EC 4.2.1.19), no gene assigned.
- L-Glutamate + 3-(Imidazol-4-yl)-2-oxopropyl phosphate → 2-Oxoglutarate + L-Histidinol phosphate in the cytosol. histidinol-phosphate transaminase (EC 2.6.1.9), no gene assigned.
- H2O + L-Histidinol phosphate → Phosphate + L-Histidinol in the cytosol. histidinol-phosphatase (EC 3.1.3.15), no gene assigned.
- 2 NAD+ + H2O + L-Histidinol → 3 H+ + 2 NADH + L-Histidine in the cytosol. histidinol dehydrogenase (EC 1.1.1.23), no gene assigned.

Subsystem: Histidine metabolism